bg11-EX_photon_e:706.676-1_a_sunrise_30Context_Model (extrevaro/e-merlin): Folate Metabolism
Organism: an organism or community that the file does not name
10 reactions and 9 genes.
The model file names no subsystems; reactions are grouped by the subsystem or pathway that their identifiers have in BiGG, VMH, KEGG or MetaCyc, so a group may be only a fragment of its pathway.

1. Formate-tetrahydrofolate ligase, EC 6.3.4.3
   ATP C10H12N5O13P3 + 5,6,7,8-Tetrahydrofolate + Formate -> ADP C10H12N5O10P2 + Phosphate + 10-Formyltetrahydrofolate  (cytosol)

2. Methenyltetrahydrofolate cyclohydrolase, EC 1.5.1.15, 3.5.4.9
   H2O + 5,10-Methenyltetrahydrofolate <-> H+ + 10-Formyltetrahydrofolate  (cytosol)
   Genes: SGL_RS13155

3. 2-amino-4-hydroxy-6-hydroxymethyldihydropteridine diphosphokinase
   ATP C10H12N5O13P3 + 2 Amino 4 hydroxy 6 hydroxymethyl 7 8 dihydropteridine C7H9N5O2 -> H+ + AMP C10H12N5O7P + 2 Amino 4 hydroxy 6 hydroxymethyl 7 8 dihydropteridine diphosphate C7H8N5O8P2  (cytosol)
   Genes: SGL_RS02755

4. Dihydropteroate synthase, EC 2.5.1.15
   2 Amino 4 hydroxy 6 hydroxymethyl 7 8 dihydropteridine diphosphate C7H8N5O8P2 + 4-Aminobenzoate -> Diphosphate + Dihydropteroate  (cytosol)
   Genes: SGL_RS05470

5. Aminomethyltransferase, EC 2.1.2.10
   H+ + 5-Formyltetrahydrofolate <-> H2O + 5,10-Methenyltetrahydrofolate  (cytosol)
   Genes: SGL_RS12745

6. TetrahydrofolateL glutamate gamma ligase  ADP forming, EC 6.3.2.17
   ATP C10H12N5O13P3 + L-Glutamate + 5,6,7,8-Tetrahydrofolate <-> ADP C10H12N5O10P2 + H+ + Phosphate + Tetrahydrofolyl Glu 2 C24H27N8O9  (cytosol)
   Genes: SGL_RS08710

7. Glycolaldehyde dehydrogenase, EC 1.2.1.21
   H2O + NAD+ + Glycolaldehyde -> 2 H+ + NADH + Glycolate C2H3O3  (cytosol)
   Genes: SGL_RS15360

8. Glycine Cleavage System, EC 1.4.4.2, 1.8.1.4, 2.1.2.10
   NAD+ + 5,6,7,8-Tetrahydrofolate + Glycine -> NADH + CO2 + Ammonium + 5,10-Methylenetetrahydrofolate  (cytosol)
   Genes: SGL_RS07170 and SGL_RS11955 and SGL_RS12745

9. 5,10-methylenetetrahydrofolate reductase (NADH), EC 1.5.1.20
   2 H+ + NADH + 5,10-Methylenetetrahydrofolate -> NAD+ + 5-Methyltetrahydrofolate  (cytosol)
   Genes: SGL_RS07805

10. Methylenetetrahydrofolate dehydrogenase (NADP), EC 1.5.1.5
   NADP+ + 5,10-Methylenetetrahydrofolate -> NADPH + 5,10-Methenyltetrahydrofolate  (cytosol)
   Genes: SGL_RS13155

Genes: SGL_RS02755, SGL_RS05470, SGL_RS12745, SGL_RS07805, SGL_RS13155, SGL_RS08710, SGL_RS15360, SGL_RS07170, SGL_RS11955